Path2Models BMID000000140205: Biosynthesis of ansamycins
Organism: Shewanella sediminis (strain HAW-EB3)
1 reaction and 1 gene.
The model assigns no subsystems; reactions are grouped by the KEGG pathway of their KEGG reaction, so a group may be only a fragment of its pathway. Arrows are two-way because the pipeline did not curate directions.

1. sedoheptulose-7-phosphate:D-glyceraldehyde-3-phosphate glycolaldehydetransferase, EC 2.2.1.-, 2.2.1.1
   sedoheptulose 7-phosphate(2-) + 1-deoxy-1-imino-D-erythrose 4-phosphate <=> 3-amino-3-deoxy-D-fructose 6-phosphate + D-ribose 5-phosphate  (intracellular)
   Genes: Ssed_0874